2-Oxocarboxylic acid metabolism - Variovorax paradoxus B4
KEGG pathway vpd01210
Organism: Variovorax paradoxus B4 (Prokaryotes > Bacteria > Betaproteobacteria > Variovorax)
Projected from a reference pathway through KEGG orthologs, so not all of it need apply to this organism.
Class: Pathway map

2-Oxocarboxylic acids, also called 2-oxo acids and alpha-keto acids, are the most elementary set of metabolites that includes pyruvate (2-oxopropanoate), 2-oxobutanoate, oxaloacetate (2-oxosuccinate) and 2-oxoglutarate. This diagram illustrates the architecture of chain extension and modification reaction modules for 2-oxocarboxylic acids. The chain extension module RM001 is a tricarboxylic pathway where acetyl-CoA derived carbon is used to extend the chain length by one. The chain modification modules RM002 (including RM032) and RM033, together with a reductive amination step (RC00006 or RC00036), generate basic and branched-chain amino acids, respectively. The modification module RM030 is used in the biosynthesis of glucosinolates, a class of plant secondary metabolites, for conversion to oxime followed by addition of thio-glucose moiety. Furthermore, the chain extension from 2-oxoadipate to 2-oxosuberate is followed by coenzyme B biosynthesis in methonogenic archaea.

Valine/isoleucine biosynthesis, pyruvate => valine / 2-oxobutanoate => isoleucine (module M00019, complete in this genome):
1. Pyruvate => (S)-2-Acetolactate. (S)-2-Acetolactate + CO2 <=> 2 Pyruvate (R00226, EC 2.2.1.6). Catalysed by acetolactate synthase I/II/III large subunit: VAPA_1c03780, ilvB (VAPA_1c19580), ilvI1 (VAPA_1c21760), VAPA_1c22620, ilvI2 (VAPA_1c25070), VAPA_1c32540; acetolactate synthase I/III small subunit: ilvH (VAPA_1c25080).
2. (S)-2-Acetolactate <=> 3-Hydroxy-3-methyl-2-oxobutanoic acid (R05071, EC 1.1.1.86). Catalysed by ketol-acid reductoisomerase: ilvC (VAPA_1c25100).
3. 3-Hydroxy-3-methyl-2-oxobutanoic acid => (R)-2,3-Dihydroxy-3-methylbutanoate. (R)-2,3-Dihydroxy-3-methylbutanoate + NADP+ <=> 3-Hydroxy-3-methyl-2-oxobutanoic acid + NADPH + H+ (R04440, EC 1.1.1.86). Catalysed by ketol-acid reductoisomerase: ilvC.
* Alternative to steps 2-3: (S)-2-Acetolactate => (R)-2,3-Dihydroxy-3-methylbutanoate. (R)-2,3-Dihydroxy-3-methylbutanoate + NADP+ <=> (S)-2-Acetolactate + NADPH + H+ (R04439, EC 1.1.1.86). Catalysed by ketol-acid reductoisomerase: ilvC.
4. (R)-2,3-Dihydroxy-3-methylbutanoate => 3-Methyl-2-oxobutanoic acid. (R)-2,3-Dihydroxy-3-methylbutanoate <=> 3-Methyl-2-oxobutanoic acid + H2O (R04441, EC 4.2.1.9). Catalysed by dihydroxy-acid dehydratase: ilvD1 (VAPA_1c02920), ilvD3 (VAPA_1c30230), ilvD4 (VAPA_1c33100).
5. 3-Methyl-2-oxobutanoic acid <=> L-Valine. L-Valine + 2-Oxoglutarate <=> 3-Methyl-2-oxobutanoic acid + L-Glutamate (R01214, EC 2.6.1.42). Catalysed by branched-chain amino acid aminotransferase: ilvE (VAPA_1c03110), VAPA_1c54540.
6. New starting compound: 2-Oxobutanoate => (S)-2-Aceto-2-hydroxybutanoate. Pyruvate + 2-Oxobutanoate <=> (S)-2-Aceto-2-hydroxybutanoate + CO2 (R08648, EC 2.2.1.6). Catalysed by acetolactate synthase I/II/III large subunit: VAPA_1c03780, ilvB, ilvI1, VAPA_1c22620, ilvI2, VAPA_1c32540; acetolactate synthase I/III small subunit: ilvH.
7. (S)-2-Aceto-2-hydroxybutanoate <=> (R)-3-Hydroxy-3-methyl-2-oxopentanoate (R05069, EC 1.1.1.86). Catalysed by ketol-acid reductoisomerase: ilvC.
8. (R)-3-Hydroxy-3-methyl-2-oxopentanoate => (R)-2,3-Dihydroxy-3-methylpentanoate. (R)-2,3-Dihydroxy-3-methylpentanoate + NADP+ <=> (R)-3-Hydroxy-3-methyl-2-oxopentanoate + NADPH + H+ (R05068, EC 1.1.1.86). Catalysed by ketol-acid reductoisomerase: ilvC.
9. (R)-2,3-Dihydroxy-3-methylpentanoate => (S)-3-Methyl-2-oxopentanoic acid. (R)-2,3-Dihydroxy-3-methylpentanoate <=> (S)-3-Methyl-2-oxopentanoic acid + H2O (R05070, EC 4.2.1.9). Catalysed by dihydroxy-acid dehydratase: ilvD1, ilvD3, ilvD4.
10. (S)-3-Methyl-2-oxopentanoic acid <=> L-Isoleucine. L-Isoleucine + 2-Oxoglutarate <=> (S)-3-Methyl-2-oxopentanoic acid + L-Glutamate (R02199, EC 2.6.1.42). Catalysed by branched-chain amino acid aminotransferase: ilvE, VAPA_1c54540.

Citrate cycle, first carbon oxidation, oxaloacetate => 2-oxoglutarate (module M00010, complete in this genome):
1. Oxaloacetate + Acetyl-CoA => Citrate. Citrate + CoA <=> Acetyl-CoA + H2O + Oxaloacetate (R00351, EC 2.3.3.1, 2.3.3.5). Catalysed by citrate synthase: VAPA_1c13860, gltA (VAPA_1c15180), VAPA_1c49900, VAPA_2c01290, VAPA_2c02410; 2-methylcitrate synthase: prpC (VAPA_1c33530).
2. Citrate => Isocitrate. Citrate <=> cis-Aconitate + H2O (R01325, EC 4.2.1.3). Catalysed by aconitate hydratase 2 / 2-methylisocitrate dehydratase: acnB (VAPA_1c15290); aconitate hydratase A / 2-methylisocitrate dehydratase: acn (VAPA_1c15330). Then: Isocitrate <=> cis-Aconitate + H2O (R01900, EC 4.2.1.3). Catalysed by aconitate hydratase 2 / 2-methylisocitrate dehydratase: acnB; aconitate hydratase A / 2-methylisocitrate dehydratase: acn. Alternatively: Citrate <=> Isocitrate (R01324, EC 4.2.1.3). Catalysed by aconitate hydratase 2 / 2-methylisocitrate dehydratase: acnB; aconitate hydratase A / 2-methylisocitrate dehydratase: acn.
3. Isocitrate => 2-Oxoglutarate. Isocitrate + NADP+ <=> Oxalosuccinate + NADPH + H+ (R01899, EC 1.1.1.42). Catalysed by isocitrate dehydrogenase: icd (VAPA_1c29030). Then: Oxalosuccinate <=> 2-Oxoglutarate + CO2 (R00268, EC 1.1.1.42). Catalysed by isocitrate dehydrogenase: icd. Alternatively: Isocitrate + NADP+ <=> 2-Oxoglutarate + CO2 + NADPH + H+ (R00267, EC 1.1.1.42). Catalysed by isocitrate dehydrogenase: icd. Alternatively: Isocitrate + NAD+ <=> 2-Oxoglutarate + CO2 + NADH + H+ (R00709, EC 1.1.1.41). Catalysed by isocitrate dehydrogenase (NAD+): VAPA_1c42340.

Ornithine biosynthesis, glutamate => ornithine (module M00028, complete in this genome):
1. L-Glutamate => N-Acetyl-L-glutamate. Acetyl-CoA + L-Glutamate <=> CoA + N-Acetyl-L-glutamate (R00259, EC 2.3.1.1). Catalysed by glutamate N-acetyltransferase / amino-acid N-acetyltransferase: argJ (VAPA_1c43890); amino-acid N-acetyltransferase: argA (VAPA_1c28380); N-acetylglutamate synthase: VAPA_1c00180.
2. N-Acetyl-L-glutamate => N-Acetyl-L-glutamate 5-phosphate. ATP + N-Acetyl-L-glutamate <=> ADP + N-Acetyl-L-glutamate 5-phosphate (R02649, EC 2.7.2.8). Catalysed by acetylglutamate kinase: argB (VAPA_1c08350).
3. N-Acetyl-L-glutamate 5-phosphate => N-Acetyl-L-glutamate 5-semialdehyde. N-Acetyl-L-glutamate 5-semialdehyde + Orthophosphate + NADP+ <=> N-Acetyl-L-glutamate 5-phosphate + NADPH + H+ (R03443, EC 1.2.1.38). Catalysed by N-acetyl-gamma-glutamyl-phosphate reductase: argC (VAPA_1c54010), argC (VAPA_2c02350).
4. N-Acetyl-L-glutamate 5-semialdehyde => N-Acetylornithine. N-Acetylornithine + 2-Oxoglutarate <=> N-Acetyl-L-glutamate 5-semialdehyde + L-Glutamate (R02283, EC 2.6.1.11). Catalysed by acetylornithine/N-succinyldiaminopimelate aminotransferase: argD (VAPA_1c15450).
5. N-Acetylornithine => L-Ornithine. N-Acetylornithine + H2O <=> Acetate + L-Ornithine (R00669, EC 3.5.1.16). Catalysed by acetylornithine deacetylase: argE1 (VAPA_1c03970), argE2 (VAPA_1c27820), VAPA_1c38820. Alternatively: N-Acetylornithine + L-Glutamate <=> L-Ornithine + N-Acetyl-L-glutamate (R02282, EC 2.3.1.35). Catalysed by glutamate N-acetyltransferase / amino-acid N-acetyltransferase: argJ.

Leucine biosynthesis, 2-oxoisovalerate => 2-oxoisocaproate (module M00432, complete in this genome):
1. 3-Methyl-2-oxobutanoic acid + Acetyl-CoA => alpha-Isopropylmalate. alpha-Isopropylmalate + CoA <=> Acetyl-CoA + 3-Methyl-2-oxobutanoic acid + H2O (R01213, EC 2.3.3.13). Catalysed by 2-isopropylmalate synthase: leuA1 (VAPA_1c25120), leuA2 (VAPA_1c25130).
2. alpha-Isopropylmalate => (2R,3S)-3-Isopropylmalate. alpha-Isopropylmalate <=> 2-Isopropylmaleate + H2O (R03968, EC 4.2.1.33). Catalysed by 3-isopropylmalate/(R)-2-methylmalate dehydratase large subunit: leuC1 (VAPA_1c08590), leuC2 (VAPA_1c15150), leuC (VAPA_2c09610); 3-isopropylmalate/(R)-2-methylmalate dehydratase small subunit: leuD1 (VAPA_1c08600), leuD2 (VAPA_1c15140), leuD (VAPA_2c09620). Then: (2R,3S)-3-Isopropylmalate <=> 2-Isopropylmaleate + H2O (R04001, EC 4.2.1.33). Catalysed by 3-isopropylmalate/(R)-2-methylmalate dehydratase large subunit: leuC1, leuC2, leuC; 3-isopropylmalate/(R)-2-methylmalate dehydratase small subunit: leuD1, leuD2, leuD.
3. (2R,3S)-3-Isopropylmalate => 4-Methyl-2-oxopentanoate. (2R,3S)-3-Isopropylmalate + NAD+ <=> (2S)-2-Isopropyl-3-oxosuccinate + NADH + H+ (R04426, EC 1.1.1.85). Catalysed by 3-isopropylmalate dehydrogenase: leuB (VAPA_1c15130), VAPA_2c01420. Then: 4-Methyl-2-oxopentanoate + CO2 <=> (2S)-2-Isopropyl-3-oxosuccinate (R01652). Non-enzymatic.

Isoleucine biosynthesis, pyruvate => 2-oxobutanoate (module M00535, partly present):
1. Pyruvate => (R)-2-Methylmalate. Reaction R07399. No gene is listed for this step.
2. (R)-2-Methylmalate => 2-Methylmaleate. (R)-2-Methylmalate <=> 2-Methylmaleate + H2O (R03896, EC 4.2.1.35). Catalysed by 3-isopropylmalate/(R)-2-methylmalate dehydratase large subunit: leuC1, leuC2, leuC; 3-isopropylmalate/(R)-2-methylmalate dehydratase small subunit: leuD1, leuD2, leuD.
3. 2-Methylmaleate => D-erythro-3-Methylmalate. 2-Methylmaleate + H2O <=> D-erythro-3-Methylmalate (R03898, EC 4.2.1.35). Catalysed by 3-isopropylmalate/(R)-2-methylmalate dehydratase large subunit: leuC1, leuC2, leuC; 3-isopropylmalate/(R)-2-methylmalate dehydratase small subunit: leuD1, leuD2, leuD.
4. D-erythro-3-Methylmalate => 2-Oxobutanoate. 2-Oxobutanoate + CO2 + NADH + H+ <=> D-erythro-3-Methylmalate + NAD+ (R00994, EC 1.1.1.85). Catalysed by 3-isopropylmalate dehydrogenase: leuB, VAPA_2c01420.

Further reactions:
* L-Aspartate => 4-Phospho-L-aspartate. ATP + L-Aspartate <=> ADP + 4-Phospho-L-aspartate (R00480, EC 2.7.2.4). Catalysed by aspartate kinase: VAPA_1c31540.
* 4-Phospho-L-aspartate => L-Aspartate 4-semialdehyde. L-Aspartate 4-semialdehyde + Orthophosphate + NADP+ <=> 4-Phospho-L-aspartate + NADPH + H+ (R02291, EC 1.2.1.11). Catalysed by aspartate-semialdehyde dehydrogenase: asd (VAPA_1c15120).
* 2-Oxoglutarate <=> L-Glutamate. L-Alanine + 2-Oxoglutarate <=> Pyruvate + L-Glutamate (R00258, EC 2.6.1.2). Catalysed by alanine-synthesizing transaminase: alaA (VAPA_1c19150).
* Links 2-Oxoglutarate + L-Phenylalanine and L-Glutamate + Phenylpyruvate. L-Phenylalanine + 2-Oxoglutarate <=> Phenylpyruvate + L-Glutamate (R00694, EC 2.6.1.1). Catalysed by aspartate aminotransferase: aat1 (VAPA_1c03770), VAPA_2c07380, palB (VAPA_2c11760).
* Links 2-Oxoglutarate + L-Tyrosine and L-Glutamate + 3-(4-Hydroxyphenyl)pyruvate. L-Tyrosine + 2-Oxoglutarate <=> 3-(4-Hydroxyphenyl)pyruvate + L-Glutamate (R00734, EC 2.6.1.1). Catalysed by aspartate aminotransferase: aat1, VAPA_2c07380, palB.
* 2-Oxoglutarate => Succinyl-CoA. 2 Reduced ferredoxin + Succinyl-CoA + CO2 + 2 H+ <=> 2 Oxidized ferredoxin + 2-Oxoglutarate + CoA (R01197, EC 1.2.7.11, 1.2.7.3). Catalysed by 2-oxoglutarate/2-oxoacid ferredoxin oxidoreductase subunit alpha: VAPA_2c06000; 2-oxoglutarate/2-oxoacid ferredoxin oxidoreductase subunit beta: VAPA_2c06010.
* 2-Oxoglutarate => Succinyl-CoA. 2-Oxoglutarate + CoA + NAD+ <=> Succinyl-CoA + CO2 + NADH + H+ (R08549, EC 1.2.1.105). Catalysed by 2-oxoglutarate dehydrogenase E1 component: odhA (VAPA_1c23510); dihydrolipoyl dehydrogenase: pdhL (VAPA_1c23430), odhL (VAPA_1c23530); 2-oxoglutarate dehydrogenase E2 component (dihydrolipoamide succinyltransferase): odhB (VAPA_1c23520).
* 2-Oxoadipate => Glutaryl-CoA. 2-Oxoadipate + CoA + NAD+ <=> Glutaryl-CoA + CO2 + NADH + H+ (R01933, EC 1.2.1.-). Catalysed by dihydrolipoyl dehydrogenase: pdhL, odhL; 2-oxoglutarate dehydrogenase E2 component (dihydrolipoamide succinyltransferase): odhB.
* 2-Oxoadipate <=> L-2-Aminoadipate. L-2-Aminoadipate + 2-Oxoglutarate <=> 2-Oxoadipate + L-Glutamate (R01939, EC 2.6.1.39). Catalysed by 2-aminoadipate transaminase: VAPA_1c08070, VAPA_1c29810.
* Pyruvate => Acetyl-CoA. Pyruvate + CoA + NAD+ <=> Acetyl-CoA + CO2 + NADH + H+ (R00209, EC 1.2.1.104). Catalysed by pyruvate dehydrogenase E1 component: pdhA (VAPA_1c23400), VAPA_1c53400; dihydrolipoyl dehydrogenase: pdhL, odhL; pyruvate dehydrogenase E2 component (dihydrolipoyllysine-residue acetyltransferase): pdhB (VAPA_1c23410), VAPA_2c04120.
* Pyruvate => Acetyl-CoA. 2 Reduced ferredoxin + Acetyl-CoA + CO2 + 2 H+ <=> 2 Oxidized ferredoxin + Pyruvate + CoA (R01196, EC 1.2.7.11). Catalysed by 2-oxoglutarate/2-oxoacid ferredoxin oxidoreductase subunit alpha: VAPA_2c06000; 2-oxoglutarate/2-oxoacid ferredoxin oxidoreductase subunit beta: VAPA_2c06010.
* 3-Methyl-2-oxobutanoic acid => 2-Methylpropanoyl-CoA. 3-Methyl-2-oxobutanoic acid + CoA + NAD+ <=> 2-Methylpropanoyl-CoA + CO2 + NADH + H+ (R01210, EC 1.2.1.25). Catalysed by 2-oxoisovalerate dehydrogenase E1 component subunit alpha: bkdA1 (VAPA_1c10760); 2-oxoisovalerate dehydrogenase E1 component subunit beta: bkdA2 (VAPA_1c10770); dihydrolipoyl dehydrogenase: pdhL, odhL; 2-oxoisovalerate dehydrogenase E2 component (dihydrolipoyl transacylase): bkdB (VAPA_1c10780).
* 2-Oxobutanoate <=> (S)-2-Aminobutanoate. (S)-2-Aminobutanoate + 2-Oxoglutarate <=> 2-Oxobutanoate + L-Glutamate (R10991, EC 2.6.1.42). Catalysed by branched-chain amino acid aminotransferase: ilvE, VAPA_1c54540.
* (S)-3-Methyl-2-oxopentanoic acid => (S)-2-Methylbutanoyl-CoA. (S)-3-Methyl-2-oxopentanoic acid + CoA + NAD+ <=> (S)-2-Methylbutanoyl-CoA + CO2 + NADH + H+ (R03171, EC 1.2.1.25). Catalysed by 2-oxoisovalerate dehydrogenase E1 component subunit alpha: bkdA1; 2-oxoisovalerate dehydrogenase E1 component subunit beta: bkdA2; dihydrolipoyl dehydrogenase: pdhL, odhL; 2-oxoisovalerate dehydrogenase E2 component (dihydrolipoyl transacylase): bkdB.
* Oxaloacetate <=> L-Aspartate. L-Aspartate + 2-Oxoglutarate <=> Oxaloacetate + L-Glutamate (R00355, EC 2.6.1.1). Catalysed by aspartate aminotransferase: aat1, VAPA_2c07380, palB.
* alpha-Isopropylmalate => (2R,3S)-3-Isopropylmalate. (2R,3S)-3-Isopropylmalate <=> alpha-Isopropylmalate (R10170, EC 4.2.1.33). Catalysed by 3-isopropylmalate/(R)-2-methylmalate dehydratase large subunit: leuC1, leuC2, leuC; 3-isopropylmalate/(R)-2-methylmalate dehydratase small subunit: leuD1, leuD2, leuD.
* (2R,3S)-3-Isopropylmalate => 4-Methyl-2-oxopentanoate. (2R,3S)-3-Isopropylmalate + NAD+ <=> 4-Methyl-2-oxopentanoate + CO2 + NADH + H+ (R10052, EC 1.1.1.85). Catalysed by 3-isopropylmalate dehydrogenase: leuB, VAPA_2c01420.
* 4-Methyl-2-oxopentanoate <=> L-Leucine. L-Leucine + 2-Oxoglutarate <=> 4-Methyl-2-oxopentanoate + L-Glutamate (R01090, EC 2.6.1.42). Catalysed by branched-chain amino acid aminotransferase: ilvE, VAPA_1c54540.
* 4-Methyl-2-oxopentanoate => 3-Methylbutanoyl-CoA. 4-Methyl-2-oxopentanoate + CoA + NAD+ <=> 3-Methylbutanoyl-CoA + CO2 + NADH + H+ (R01651, EC 1.2.1.25). Catalysed by 2-oxoisovalerate dehydrogenase E1 component subunit alpha: bkdA1; 2-oxoisovalerate dehydrogenase E1 component subunit beta: bkdA2; dihydrolipoyl dehydrogenase: pdhL, odhL; 2-oxoisovalerate dehydrogenase E2 component (dihydrolipoyl transacylase): bkdB.
* L-Alanine <=> Pyruvate. L-Alanine + Glyoxylate <=> Pyruvate + Glycine (R00369, EC 2.6.1.44, 2.6.1.-). Catalysed by alanine-glyoxylate transaminase / serine-glyoxylate transaminase / serine-pyruvate transaminase: VAPA_1c26480; 2-aminoadipate transaminase: VAPA_1c08070, VAPA_1c29810.
* 2-(2'-Methylthio)ethylmalic acid <=> 3-(2'-Methylthio)ethylmalic acid (R08620, EC 4.2.1.170). Catalysed by 3-isopropylmalate/(R)-2-methylmalate dehydratase large subunit: leuC1, leuC2, leuC.
* Links 2-Oxo-5-methylthiopentanoic acid and Homomethionine. 2-Oxo-5-methylthiopentanoic acid + L-Amino acid <=> Homomethionine + 2-Oxo acid (R08622, EC 2.6.1.-). Catalysed by branched-chain amino acid aminotransferase: ilvE, VAPA_1c54540.
* 2-(3'-Methylthio)propylmalic acid <=> 3-(3'-Methylthio)propylmalic acid (R08624, EC 4.2.1.170). Catalysed by 3-isopropylmalate/(R)-2-methylmalate dehydratase large subunit: leuC1, leuC2, leuC.
* Links 2-Oxo-6-methylthiohexanoic acid and Dihomomethionine. 2-Oxo-6-methylthiohexanoic acid + L-Amino acid <=> Dihomomethionine + 2-Oxo acid (R08626, EC 2.6.1.-). Catalysed by branched-chain amino acid aminotransferase: ilvE, VAPA_1c54540.
* 2-(4'-Methylthio)butylmalic acid <=> 3-(4'-Methylthio)butylmalic acid (R08628, EC 4.2.1.170). Catalysed by 3-isopropylmalate/(R)-2-methylmalate dehydratase large subunit: leuC1, leuC2, leuC.
* 2-(5'-Methylthio)pentylmalic acid <=> 3-(5'-Methylthio)pentylmalic acid (R08634, EC 4.2.1.170). Catalysed by 3-isopropylmalate/(R)-2-methylmalate dehydratase large subunit: leuC1, leuC2, leuC.
* 2-(6'-Methylthio)hexylmalic acid <=> 3-(6'-Methylthio)hexylmalic acid (R08641, EC 4.2.1.170). Catalysed by 3-isopropylmalate/(R)-2-methylmalate dehydratase large subunit: leuC1, leuC2, leuC.
* 2-(7'-Methylthio)heptylmalic acid <=> 3-(7'-Methylthio)heptylmalic acid (R08645, EC 4.2.1.170). Catalysed by 3-isopropylmalate/(R)-2-methylmalate dehydratase large subunit: leuC1, leuC2, leuC.

Modules complete in this genome:
* Valine/isoleucine biosynthesis, pyruvate => valine / 2-oxobutanoate => isoleucine (M00019)
* Ornithine biosynthesis, glutamate => ornithine (M00028)
* Citrate cycle, first carbon oxidation, oxaloacetate => 2-oxoglutarate (M00010)
* Citrate cycle, second carbon oxidation, 2-oxoglutarate => oxaloacetate (M00011)
* Leucine biosynthesis, 2-oxoisovalerate => 2-oxoisocaproate (M00432)
* Pyruvate oxidation, pyruvate => acetyl-CoA (M00307)

Related pathways:
* Citrate cycle (TCA cycle); Arginine biosynthesis; Alanine, aspartate and glutamate metabolism; Glycine, serine and threonine metabolism; Cysteine and methionine metabolism; Valine, leucine and isoleucine biosynthesis; Lysine biosynthesis; Lysine degradation; Pyruvate metabolism; Propanoate metabolism; Methane metabolism
